1206743.4 (emmamglass/ProbioticsAndWomensHealth): D-Glutamine and D-glutamate metabolism
Organism: Nocardia veterana NBRC 100344
3 reactions and 5 genes.
The model file names no subsystems; reactions are grouped by the subsystem or pathway that their identifiers have in BiGG, VMH, KEGG or MetaCyc, so a group may be only a fragment of its pathway.
Gene identifiers with a prefix, such as nno:NONO_c68700, appear to be sequence matches in KEGG and can belong to other species.

- L-Glutamate ⇌ D-Glutamate in the cytosol. Glutamate Racemase (EC 5.1.1.3), encoded by nno:NONO_c68700.
- UDP-N-acetylmuramoyl-L-alanine + D-Glutamate + ATP → UDP-N-acetylmuramoyl-L-alanyl-D-glutamate + ADP + Phosphate + H+ in the cytosol. UDP-N-acetylmuramoyl-L-alanine:D-glutamate ligase(ADP-forming) (EC 6.3.2.9), encoded by nno:NONO_c23660.
- ATP + L-Alanine + UDP-MurNAc → ADP + Phosphate + H+ + UDP-N-acetylmuramoyl-L-alanine in the cytosol. UDP-N-acetylmuramate:L-alanine ligase (ADP-forming) (EC 6.3.2.8), encoded by nno:NONO_c23690 or kfv:AS188_08995 or ndk:I601_2734.